Metabolic pathways - Pseudomonas phenolilytica (part 2 of 8)
KEGG pathway pphn01100
Organism: Pseudomonas phenolilytica (Prokaryotes > Bacteria > other Gammaproteobacteria > Pseudomonas)
The steps and any description are KEGG's general ones. This genome's genes are matched to them by orthology.

De novo purine biosynthesis, PRPP + glutamine => IMP (module M00048, complete in this genome)
8) 1-(5-Phospho-D-ribosyl)-5-amino-4-imidazolecarboxylate <=> 1-(5'-Phosphoribosyl)-5-amino-4-(N-succinocarboxamide)-imidazole. ATP + 1-(5-Phospho-D-ribosyl)-5-amino-4-imidazolecarboxylate + L-Aspartate <=> ADP + Orthophosphate + 1-(5'-Phosphoribosyl)-5-amino-4-(N-succinocarboxamide)-imidazole (R04591, EC 6.3.2.6). Catalysed by phosphoribosylaminoimidazole-succinocarboxamide synthase: HU825_00515.
9) 1-(5'-Phosphoribosyl)-5-amino-4-(N-succinocarboxamide)-imidazole <=> 1-(5'-Phosphoribosyl)-5-amino-4-imidazolecarboxamide. 1-(5'-Phosphoribosyl)-5-amino-4-(N-succinocarboxamide)-imidazole <=> Fumarate + 1-(5'-Phosphoribosyl)-5-amino-4-imidazolecarboxamide (R04559, EC 4.3.2.2). Catalysed by adenylosuccinate lyase: purB (HU825_12785).
10) 1-(5'-Phosphoribosyl)-5-amino-4-imidazolecarboxamide <=> 1-(5'-Phosphoribosyl)-5-formamido-4-imidazolecarboxamide. 10-Formyltetrahydrofolate + 1-(5'-Phosphoribosyl)-5-amino-4-imidazolecarboxamide <=> Tetrahydrofolate + 1-(5'-Phosphoribosyl)-5-formamido-4-imidazolecarboxamide (R04560, EC 2.1.2.3). Catalysed by phosphoribosylaminoimidazolecarboxamide formyltransferase / IMP cyclohydrolase: purH (HU825_01465).
11) 1-(5'-Phosphoribosyl)-5-formamido-4-imidazolecarboxamide <=> IMP. IMP + H2O <=> 1-(5'-Phosphoribosyl)-5-formamido-4-imidazolecarboxamide (R01127, EC 3.5.4.10). Catalysed by phosphoribosylaminoimidazolecarboxamide formyltransferase / IMP cyclohydrolase: purH.

Heme biosynthesis, plants and bacteria, glutamate => heme (module M00121, complete in this genome)
1) L-Glutamate <=> L-Glutamyl-tRNA(Glu). tRNA(Glu) + L-Glutamate + ATP <=> L-Glutamyl-tRNA(Glu) + Diphosphate + AMP (R05578, EC 6.1.1.17). Catalysed by glutamyl-tRNA synthetase: HU825_00345.
2) L-Glutamyl-tRNA(Glu) <=> (S)-4-Amino-5-oxopentanoate. L-Glutamyl-tRNA(Glu) + NADPH + H+ <=> (S)-4-Amino-5-oxopentanoate + tRNA(Glu) + NADP+ (R04109, EC 1.2.1.70). Catalysed by glutamyl-tRNA reductase: HU825_01110.
3) (S)-4-Amino-5-oxopentanoate <=> 5-Aminolevulinate. 5-Aminolevulinate <=> (S)-4-Amino-5-oxopentanoate (R02272, EC 5.4.3.8). Catalysed by glutamate-1-semialdehyde 2,1-aminomutase: hemL (HU825_02640).
4) 5-Aminolevulinate <=> Porphobilinogen. 2 5-Aminolevulinate <=> Porphobilinogen + 2 H2O (R00036, EC 4.2.1.24). Catalysed by porphobilinogen synthase: hemB (HU825_07275).
5) Porphobilinogen <=> Hydroxymethylbilane. 4 Porphobilinogen + H2O <=> Hydroxymethylbilane + 4 Ammonia (R00084, EC 2.5.1.61). Catalysed by hydroxymethylbilane synthase: hemC (HU825_07200).
6) Hydroxymethylbilane <=> Uroporphyrinogen III. Hydroxymethylbilane <=> Uroporphyrinogen III + H2O (R03165, EC 4.2.1.75). Catalysed by uroporphyrinogen-III synthase: HU825_07205.
7) Uroporphyrinogen III <=> Coproporphyrinogen III. Uroporphyrinogen III <=> Coproporphyrinogen III + 4 CO2 (R03197, EC 4.1.1.37). Catalysed by uroporphyrinogen decarboxylase: hemE (HU825_07395).
8) Coproporphyrinogen III <=> Protoporphyrinogen IX. Coproporphyrinogen III + Oxygen <=> Protoporphyrinogen IX + 2 CO2 + 2 H2O (R03220, EC 1.3.3.3). Catalysed by coproporphyrinogen III oxidase: hemF (HU825_05285). Alternatively: Coproporphyrinogen III + 2 S-Adenosyl-L-methionine <=> Protoporphyrinogen IX + 2 CO2 + 2 L-Methionine + 2 5'-Deoxyadenosine (R06895, EC 1.3.98.3). Catalysed by oxygen-independent coproporphyrinogen III oxidase: HU825_13635, hemN (HU825_14295), hemN (HU825_15160).
9) Protoporphyrinogen IX <=> Protoporphyrin. Protoporphyrinogen IX + 3 Acceptor <=> Protoporphyrin + 3 Reduced acceptor (R12605, EC 1.3.99.-). Catalysed by protoporphyrinogen IX oxidase: hemJ (HU825_07660), HU825_15530.
10) Protoporphyrin <=> Heme. Protoporphyrin + Fe2+ <=> Heme + 2 H+ (R00310, EC 4.98.1.1). Catalysed by protoporphyrin/coproporphyrin ferrochelatase: hemH (HU825_13725).

Glycolysis (Embden-Meyerhof pathway), glucose => pyruvate (module M00001, complete in this genome)
1) alpha-D-Glucose <=> alpha-D-Glucose 6-phosphate. ATP + alpha-D-Glucose <=> ADP + alpha-D-Glucose 6-phosphate (R01786, EC 2.7.1.2). Catalysed by glucokinase: HU825_01915, HU825_17010.
2) alpha-D-Glucose 6-phosphate <=> D-Fructose 6-phosphate (R13199, EC 5.3.1.9). Catalysed by glucose-6-phosphate isomerase: pgi (HU825_01560).
3) D-Fructose 6-phosphate <=> D-Fructose 1,6-bisphosphate. ATP + D-Fructose 6-phosphate <=> ADP + D-Fructose 1,6-bisphosphate (R00756, EC 2.7.1.11). Catalysed by 6-phosphofructokinase 2: HU825_16115.
4) D-Fructose 1,6-bisphosphate <=> Glycerone phosphate + D-Glyceraldehyde 3-phosphate (R01068, EC 4.1.2.13). Catalysed by fructose-bisphosphate aldolase, class II: fba (HU825_06775).
5) Glycerone phosphate <=> D-Glyceraldehyde 3-phosphate. D-Glyceraldehyde 3-phosphate <=> Glycerone phosphate (R01015, EC 5.3.1.1). Catalysed by triosephosphate isomerase (TIM): HU825_01635.
6) D-Glyceraldehyde 3-phosphate <=> 3-Phospho-D-glyceroyl phosphate. D-Glyceraldehyde 3-phosphate + Orthophosphate + NAD+ <=> 3-Phospho-D-glyceroyl phosphate + NADH + H+ (R01061, EC 1.2.1.12). Catalysed by glyceraldehyde 3-phosphate dehydrogenase (phosphorylating): gap (HU825_07060), HU825_18250.
7) 3-Phospho-D-glyceroyl phosphate <=> 3-Phospho-D-glycerate. ATP + 3-Phospho-D-glycerate <=> ADP + 3-Phospho-D-glyceroyl phosphate (R01512, EC 2.7.2.3). Catalysed by phosphoglycerate kinase: HU825_06760.
8) 3-Phospho-D-glycerate <=> 2-Phospho-D-glycerate. 2-Phospho-D-glycerate <=> 3-Phospho-D-glycerate (R01518, EC 5.4.2.12). Catalysed by 2,3-bisphosphoglycerate-independent phosphoglycerate mutase: HU825_04130.
9) 2-Phospho-D-glycerate <=> Phosphoenolpyruvate. 2-Phospho-D-glycerate <=> Phosphoenolpyruvate + H2O (R00658, EC 4.2.1.11). Catalysed by enolase 1/2/3: eno (HU825_12545).
10) Phosphoenolpyruvate <=> Pyruvate. ATP + Pyruvate <=> ADP + Phosphoenolpyruvate (R00200, EC 2.7.1.40). Catalysed by pyruvate kinase: pyk (HU825_00810), pyk (HU825_09745).

Lysine biosynthesis, succinyl-DAP pathway, aspartate => lysine (module M00016, complete in this genome)
1) L-Aspartate <=> 4-Phospho-L-aspartate. ATP + L-Aspartate <=> ADP + 4-Phospho-L-aspartate (R00480, EC 2.7.2.4). Catalysed by aspartate kinase: HU825_00150, HU825_06080.
2) 4-Phospho-L-aspartate <=> L-Aspartate 4-semialdehyde. L-Aspartate 4-semialdehyde + Orthophosphate + NADP+ <=> 4-Phospho-L-aspartate + NADPH + H+ (R02291, EC 1.2.1.11). Catalysed by aspartate-semialdehyde dehydrogenase: asd (HU825_13335).
3) L-Aspartate 4-semialdehyde <=> (2S,4S)-4-Hydroxy-2,3,4,5-tetrahydrodipicolinate. L-Aspartate 4-semialdehyde + Pyruvate <=> (2S,4S)-4-Hydroxy-2,3,4,5-tetrahydrodipicolinate + H2O (R10147, EC 4.3.3.7). Catalysed by 4-hydroxy-tetrahydrodipicolinate synthase: HU825_00525.
4) (2S,4S)-4-Hydroxy-2,3,4,5-tetrahydrodipicolinate <=> 2,3,4,5-Tetrahydrodipicolinate. 2,3,4,5-Tetrahydrodipicolinate + NAD+ + H2O <=> (2S,4S)-4-Hydroxy-2,3,4,5-tetrahydrodipicolinate + NADH + H+ (R04198, EC 1.17.1.8). Catalysed by 4-hydroxy-tetrahydrodipicolinate reductase: dapB (HU825_01685). Alternatively: 2,3,4,5-Tetrahydrodipicolinate + NADP+ + H2O <=> (2S,4S)-4-Hydroxy-2,3,4,5-tetrahydrodipicolinate + NADPH + H+ (R04199, EC 1.17.1.8). Catalysed by 4-hydroxy-tetrahydrodipicolinate reductase: dapB.
5) 2,3,4,5-Tetrahydrodipicolinate <=> N-Succinyl-2-L-amino-6-oxoheptanedioate. Succinyl-CoA + 2,3,4,5-Tetrahydrodipicolinate + H2O <=> CoA + N-Succinyl-2-L-amino-6-oxoheptanedioate (R04365, EC 2.3.1.117). Catalysed by 2,3,4,5-tetrahydropyridine-2,6-dicarboxylate N-succinyltransferase: dapD (HU825_10820).
6) N-Succinyl-2-L-amino-6-oxoheptanedioate <=> N-Succinyl-LL-2,6-diaminoheptanedioate. N-Succinyl-LL-2,6-diaminoheptanedioate + 2-Oxoglutarate <=> N-Succinyl-2-L-amino-6-oxoheptanedioate + L-Glutamate (R04475, EC 2.6.1.17). Catalysed by N-succinyldiaminopimelate aminotransferase: dapC (HU825_10845).
7) N-Succinyl-LL-2,6-diaminoheptanedioate <=> LL-2,6-Diaminoheptanedioate. N-Succinyl-LL-2,6-diaminoheptanedioate + H2O <=> Succinate + LL-2,6-Diaminoheptanedioate (R02734, EC 3.5.1.18). Catalysed by succinyl-diaminopimelate desuccinylase: dapE (HU825_11845).
8) LL-2,6-Diaminoheptanedioate <=> meso-2,6-Diaminoheptanedioate (R02735, EC 5.1.1.7). Catalysed by diaminopimelate epimerase: dapF (HU825_07135).
9) meso-2,6-Diaminoheptanedioate <=> L-Lysine. meso-2,6-Diaminoheptanedioate <=> L-Lysine + CO2 (R00451, EC 4.1.1.20). Catalysed by diaminopimelate decarboxylase: lysA (HU825_07140).

Cobalamin biosynthesis, cobyrinate a,c-diamide => cobalamin (module M00122, complete in this genome)
1) Cob(II)yrinate a,c diamide <=> Adenosyl cobyrinate a,c diamide. 2 ATP + 2 Cob(II)yrinate a,c diamide + [Reduced NADPH---hemoprotein reductase] <=> 2 Triphosphate + 2 Adenosyl cobyrinate a,c diamide + [Oxidized NADPH---hemoprotein reductase] (R12184, EC 2.5.1.17). Catalysed by cob(I)alamin adenosyltransferase: HU825_00985; cob(I)alamin adenosyltransferase: cobO (HU825_10660).
2) Adenosyl cobyrinate a,c diamide <=> Adenosyl cobyrinate hexaamide. Adenosyl cobyrinate a,c diamide + 4 L-Glutamine + 4 ATP + 4 H2O <=> Adenosyl cobyrinate hexaamide + 4 L-Glutamate + 4 Orthophosphate + 4 ADP (R05225, EC 6.3.5.10). Catalysed by adenosylcobyric acid synthase: HU825_10685.
3) Adenosyl cobyrinate hexaamide <=> Adenosyl cobinamide. ATP + Adenosyl cobyrinate hexaamide + (R)-1-Aminopropan-2-ol <=> ADP + Orthophosphate + Adenosyl cobinamide (R07302, EC 6.3.1.10). Catalysed by cobalamin biosynthesis protein CobC: HU825_10680; adenosylcobinamide-phosphate synthase: HU825_10675.
4) Adenosyl cobinamide <=> Adenosyl cobinamide phosphate. Adenosyl cobinamide + ATP <=> Adenosyl cobinamide phosphate + ADP (R05221, EC 2.7.1.156). Catalysed by adenosylcobinamide kinase / adenosylcobinamide-phosphate guanylyltransferase: cobU (HU825_10690). Alternatively: Adenosyl cobinamide + GTP <=> Adenosyl cobinamide phosphate + GDP (R06558, EC 2.7.1.156). Catalysed by adenosylcobinamide kinase / adenosylcobinamide-phosphate guanylyltransferase: cobU.
- Alternative to steps 3-4: Adenosyl cobyrinate hexaamide <=> Adenosyl cobinamide phosphate. Adenosyl cobyrinate hexaamide + D-1-Aminopropan-2-ol O-phosphate + ATP <=> Adenosyl cobinamide phosphate + ADP + Orthophosphate (R06529, EC 6.3.1.10). Catalysed by cobalamin biosynthesis protein CobC: HU825_10680; adenosylcobinamide-phosphate synthase: HU825_10675.
5) Adenosyl cobinamide phosphate <=> Adenosine-GDP-cobinamide. Adenosyl cobinamide phosphate + GTP <=> Adenosine-GDP-cobinamide + Diphosphate (R05222, EC 2.7.7.62). Catalysed by adenosylcobinamide kinase / adenosylcobinamide-phosphate guanylyltransferase: cobU.
6) New starting compound: Dimethylbenzimidazole <=> N1-(5-Phospho-alpha-D-ribosyl)-5,6-dimethylbenzimidazole. Nicotinate D-ribonucleotide + Dimethylbenzimidazole <=> Nicotinate + N1-(5-Phospho-alpha-D-ribosyl)-5,6-dimethylbenzimidazole + H+ (R04148, EC 2.4.2.21). Catalysed by nicotinate-nucleotide--dimethylbenzimidazole phosphoribosyltransferase: cobT (HU825_10695).
7) N1-(5-Phospho-alpha-D-ribosyl)-5,6-dimethylbenzimidazole <=> alpha-Ribazole. N1-(5-Phospho-alpha-D-ribosyl)-5,6-dimethylbenzimidazole + H2O <=> alpha-Ribazole + Orthophosphate (R04594, EC 3.1.3.73). Catalysed by alpha-ribazole phosphatase: HU825_10700.
8) Adenosine-GDP-cobinamide + alpha-Ribazole <=> Cobamide coenzyme. Cobamide coenzyme + GMP <=> Adenosine-GDP-cobinamide + alpha-Ribazole (R05223, EC 2.7.8.26). Catalysed by adenosylcobinamide-GDP ribazoletransferase: HU825_10705.

Pimeloyl-ACP biosynthesis, BioC-BioH pathway, malonyl-ACP => pimeloyl-ACP (module M00572, complete in this genome)
1) Malonyl-[acyl-carrier protein] <=> Malonyl-[acp] methyl ester. S-Adenosyl-L-methionine + Malonyl-[acyl-carrier protein] <=> S-Adenosyl-L-homocysteine + Malonyl-[acp] methyl ester (R09543, EC 2.1.1.197). Catalysed by malonyl-CoA O-methyltransferase: bioC (HU825_03290).
2) Malonyl-[acp] methyl ester <=> 3-Ketoglutaryl-[acp] methyl ester. Malonyl-[acp] methyl ester + Malonyl-[acyl-carrier protein] <=> 3-Ketoglutaryl-[acp] methyl ester + CO2 + Acyl-carrier protein (R10115, EC 2.3.1.179, 2.3.1.41). Catalysed by 3-oxoacyl-[acyl-carrier-protein] synthase I: fabB; 3-oxoacyl-[acyl-carrier-protein] synthase II: fabF.
3) 3-Ketoglutaryl-[acp] methyl ester <=> 3-Hydroxyglutaryl-[acp] methyl ester. 3-Ketoglutaryl-[acp] methyl ester + NADPH + H+ <=> 3-Hydroxyglutaryl-[acp] methyl ester + NADP+ (R10116, EC 1.1.1.100). Catalysed by 3-oxoacyl-[acyl-carrier protein] reductase: HU825_00940, HU825_14460, fabG.
4) 3-Hydroxyglutaryl-[acp] methyl ester <=> Enoylglutaryl-[acp] methyl ester. 3-Hydroxyglutaryl-[acp] methyl ester <=> Enoylglutaryl-[acp] methyl ester + H2O (R10117, EC 4.2.1.59). Catalysed by 3-hydroxyacyl-[acyl-carrier-protein] dehydratase: fabZ.
5) Enoylglutaryl-[acp] methyl ester <=> Glutaryl-[acp] methyl ester. Enoylglutaryl-[acp] methyl ester + NADPH + H+ <=> Glutaryl-[acp] methyl ester + NADP+ (R10118, EC 1.3.1.10). Catalysed by enoyl-[acyl-carrier protein] reductase I: HU825_15480.
6) Glutaryl-[acp] methyl ester <=> 3-Ketopimeloyl-[acp] methyl ester. Glutaryl-[acp] methyl ester + Malonyl-[acyl-carrier protein] <=> 3-Ketopimeloyl-[acp] methyl ester + CO2 + Acyl-carrier protein (R10119, EC 2.3.1.179, 2.3.1.41). Catalysed by 3-oxoacyl-[acyl-carrier-protein] synthase I: fabB; 3-oxoacyl-[acyl-carrier-protein] synthase II: fabF.
7) 3-Ketopimeloyl-[acp] methyl ester <=> 3-Hydroxypimeloyl-[acp] methyl ester. 3-Ketopimeloyl-[acp] methyl ester + NADPH + H+ <=> 3-Hydroxypimeloyl-[acp] methyl ester + NADP+ (R10120, EC 1.1.1.100). Catalysed by 3-oxoacyl-[acyl-carrier protein] reductase: HU825_00940, HU825_14460, fabG.
8) 3-Hydroxypimeloyl-[acp] methyl ester <=> Enoylpimeloyl-[acp] methyl ester. 3-Hydroxypimeloyl-[acp] methyl ester <=> Enoylpimeloyl-[acp] methyl ester + H2O (R10121, EC 4.2.1.59). Catalysed by 3-hydroxyacyl-[acyl-carrier-protein] dehydratase: fabZ.
9) Enoylpimeloyl-[acp] methyl ester <=> Pimeloyl-[acyl-carrier protein] methyl ester. Enoylpimeloyl-[acp] methyl ester + NADPH + H+ <=> Pimeloyl-[acyl-carrier protein] methyl ester + NADP+ (R10122, EC 1.3.1.10). Catalysed by enoyl-[acyl-carrier protein] reductase I: HU825_15480.
10) Pimeloyl-[acyl-carrier protein] methyl ester <=> Pimeloyl-[acyl-carrier protein]. Pimeloyl-[acyl-carrier protein] methyl ester + H2O <=> Pimeloyl-[acyl-carrier protein] + Methanol (R09725, EC 3.1.1.85). Catalysed by pimeloyl-[acyl-carrier protein] methyl ester esterase: HU825_03295.

Riboflavin biosynthesis, plants and bacteria, GTP => riboflavin/FMN/FAD (module M00125, complete in this genome)
1) GTP <=> 2,5-Diamino-6-(5-phospho-D-ribosylamino)pyrimidin-4(3H)-one. GTP + 4 H2O <=> Formate + 2,5-Diamino-6-(5-phospho-D-ribosylamino)pyrimidin-4(3H)-one + 2 Orthophosphate (R00425, EC 3.5.4.25). Catalysed by GTP cyclohydrolase II: ribA (HU825_08120); 3,4-dihydroxy 2-butanone 4-phosphate synthase / GTP cyclohydrolase II: HU825_08090.
2) 2,5-Diamino-6-(5-phospho-D-ribosylamino)pyrimidin-4(3H)-one <=> 5-Amino-6-(5'-phosphoribosylamino)uracil. 2,5-Diamino-6-(5-phospho-D-ribosylamino)pyrimidin-4(3H)-one + H2O <=> 5-Amino-6-(5'-phosphoribosylamino)uracil + Ammonia (R03459, EC 3.5.4.26). Catalysed by diaminohydroxyphosphoribosylaminopyrimidine deaminase / 5-amino-6-(5-phosphoribosylamino)uracil reductase: ribD (HU825_08080).
3) 5-Amino-6-(5'-phosphoribosylamino)uracil <=> 5-Amino-6-(5'-phospho-D-ribitylamino)uracil. 5-Amino-6-(5'-phospho-D-ribitylamino)uracil + NADP+ <=> 5-Amino-6-(5'-phosphoribosylamino)uracil + NADPH + H+ (R03458, EC 1.1.1.193). Catalysed by diaminohydroxyphosphoribosylaminopyrimidine deaminase / 5-amino-6-(5-phosphoribosylamino)uracil reductase: ribD.
4) 5-Amino-6-(5'-phospho-D-ribitylamino)uracil <=> 5-Amino-6-(1-D-ribitylamino)uracil. 5-Amino-6-(5'-phospho-D-ribitylamino)uracil + H2O <=> 5-Amino-6-(1-D-ribitylamino)uracil + Orthophosphate (R07280, EC 3.1.3.104). Catalysed by FMN hydrolase / 5-amino-6-(5-phospho-D-ribitylamino)uracil phosphatase: HU825_07120.
5) New starting compound: D-Ribulose 5-phosphate <=> L-3,4-Dihydroxybutan-2-one 4-phosphate. D-Ribulose 5-phosphate <=> L-3,4-Dihydroxybutan-2-one 4-phosphate + Formate (R07281, EC 4.1.99.12). Catalysed by 3,4-dihydroxy 2-butanone 4-phosphate synthase / GTP cyclohydrolase II: HU825_08090.
6) 5-Amino-6-(1-D-ribitylamino)uracil + L-3,4-Dihydroxybutan-2-one 4-phosphate <=> 6,7-Dimethyl-8-(D-ribityl)lumazine. 5-Amino-6-(1-D-ribitylamino)uracil + L-3,4-Dihydroxybutan-2-one 4-phosphate <=> 6,7-Dimethyl-8-(D-ribityl)lumazine + 2 H2O + Orthophosphate (R04457, EC 2.5.1.78). Catalysed by 6,7-dimethyl-8-ribityllumazine synthase: ribE (HU825_08095).
7) 6,7-Dimethyl-8-(D-ribityl)lumazine <=> Riboflavin. 2 6,7-Dimethyl-8-(D-ribityl)lumazine <=> Riboflavin + 5-Amino-6-(1-D-ribitylamino)uracil (R00066, EC 2.5.1.9). Catalysed by riboflavin synthase: HU825_08085.
8) Riboflavin <=> FMN. ATP + Riboflavin <=> ADP + FMN (R00549, EC 2.7.1.26). Catalysed by riboflavin kinase / FMN adenylyltransferase: ribF (HU825_08565).
9) FMN <=> FAD. ATP + FMN <=> Diphosphate + FAD (R00161, EC 2.7.7.2). Catalysed by riboflavin kinase / FMN adenylyltransferase: ribF.

Histidine biosynthesis, PRPP => histidine (module M00026, complete in this genome)
1) 5-Phospho-alpha-D-ribose 1-diphosphate <=> 1-(5-Phospho-D-ribosyl)-ATP. 1-(5-Phospho-D-ribosyl)-ATP + Diphosphate <=> ATP + 5-Phospho-alpha-D-ribose 1-diphosphate (R01071, EC 2.4.2.17). Catalysed by ATP phosphoribosyltransferase: HU825_09240; ATP phosphoribosyltransferase regulatory subunit: HU825_02350.
2) 1-(5-Phospho-D-ribosyl)-ATP <=> Phosphoribosyl-AMP. 1-(5-Phospho-D-ribosyl)-ATP + H2O <=> Phosphoribosyl-AMP + Diphosphate (R04035, EC 3.6.1.31). Catalysed by phosphoribosyl-ATP pyrophosphohydrolase: HU825_03595.
3) Phosphoribosyl-AMP <=> 5-(5-Phospho-D-ribosylaminoformimino)-1-(5-phosphoribosyl)-imidazole-4-carboxamide. Phosphoribosyl-AMP + H2O <=> 5-(5-Phospho-D-ribosylaminoformimino)-1-(5-phosphoribosyl)-imidazole-4-carboxamide (R04037, EC 3.5.4.19). Catalysed by phosphoribosyl-AMP cyclohydrolase: hisI (HU825_03590).
4) 5-(5-Phospho-D-ribosylaminoformimino)-1-(5-phosphoribosyl)-imidazole-4-carboxamide <=> N-(5'-Phospho-D-1'-ribulosylformimino)-5-amino-1-(5''-phospho-D-ribosyl)-4-imidazolecarboxamide (R04640, EC 5.3.1.16). Catalysed by phosphoribosylformimino-5-aminoimidazole carboxamide ribotide isomerase: hisA (HU825_04170).
5) N-(5'-Phospho-D-1'-ribulosylformimino)-5-amino-1-(5''-phospho-D-ribosyl)-4-imidazolecarboxamide <=> D-erythro-1-(Imidazol-4-yl)glycerol 3-phosphate. N-(5'-Phospho-D-1'-ribulosylformimino)-5-amino-1-(5''-phospho-D-ribosyl)-4-imidazolecarboxamide + L-Glutamine <=> D-erythro-1-(Imidazol-4-yl)glycerol 3-phosphate + 1-(5'-Phosphoribosyl)-5-amino-4-imidazolecarboxamide + L-Glutamate (R04558, EC 4.3.2.10). Catalysed by imidazole glycerol-phosphate synthase subunit HisF: hisF (HU825_04165); imidazole glycerol-phosphate synthase subunit HisH: hisH (HU825_04180).
6) D-erythro-1-(Imidazol-4-yl)glycerol 3-phosphate <=> 3-(Imidazol-4-yl)-2-oxopropyl phosphate. D-erythro-1-(Imidazol-4-yl)glycerol 3-phosphate <=> 3-(Imidazol-4-yl)-2-oxopropyl phosphate + H2O (R03457, EC 4.2.1.19). Catalysed by imidazoleglycerol-phosphate dehydratase: hisB (HU825_04185).
7) 3-(Imidazol-4-yl)-2-oxopropyl phosphate <=> L-Histidinol phosphate. L-Histidinol phosphate + 2-Oxoglutarate <=> 3-(Imidazol-4-yl)-2-oxopropyl phosphate + L-Glutamate (R03243, EC 2.6.1.9). Catalysed by histidinol-phosphate aminotransferase: HU825_09250, HU825_13915.
8) L-Histidinol phosphate <=> L-Histidinol. Reaction R03013. No gene is listed for this step.
9) L-Histidinol <=> L-Histidinal. L-Histidinol + NAD+ <=> L-Histidinal + NADH + H+ (R03012, EC 1.1.1.23). Catalysed by histidinol dehydrogenase: hisD (HU825_09245).
10) L-Histidinal <=> L-Histidine. L-Histidinal + H2O + NAD+ <=> L-Histidine + NADH + H+ (R01163, EC 1.1.1.23). Catalysed by histidinol dehydrogenase: hisD.

Ubiquinone biosynthesis, prokaryotes, chorismate (+ polyprenyl-PP) => ubiquinol (module M00117, complete in this genome)
1) Chorismate <=> 4-Hydroxybenzoate. 4-Hydroxybenzoate + Pyruvate <=> Chorismate (R01302, EC 4.1.3.40). Catalysed by chorismate lyase: HU825_03055.
2) 4-Hydroxybenzoate + all-trans-Polyprenyl diphosphate <=> 4-Hydroxy-3-polyprenylbenzoate. all-trans-Polyprenyl diphosphate + 4-Hydroxybenzoate <=> 4-Hydroxy-3-polyprenylbenzoate + Diphosphate (R05000, EC 2.5.1.39). Catalysed by 4-hydroxybenzoate polyprenyltransferase: ubiA (HU825_03060).
3) 4-Hydroxy-3-polyprenylbenzoate <=> 2-Polyprenylphenol. 2-Polyprenylphenol + CO2 <=> 4-Hydroxy-3-polyprenylbenzoate (R04985, EC 4.1.1.98). Catalysed by 4-hydroxy-3-polyprenylbenzoate decarboxylase: ubiD (HU825_07300); flavin prenyltransferase: HU825_02415.
4) 2-Polyprenylphenol <=> 2-Polyprenyl-6-hydroxyphenol. 2-Polyprenylphenol + NADPH + H+ + Oxygen <=> 2-Polyprenyl-6-hydroxyphenol + NADP+ + H2O (R08768, EC 1.14.13.240). Catalysed by 2-polyprenylphenol 6-hydroxylase: HU825_04055.
5) 2-Polyprenyl-6-hydroxyphenol <=> 2-Polyprenyl-6-methoxyphenol. 2-Polyprenyl-6-hydroxyphenol + S-Adenosyl-L-methionine <=> 2-Polyprenyl-6-methoxyphenol + S-Adenosyl-L-homocysteine (R08769, EC 2.1.1.222). Catalysed by 2-polyprenyl-6-hydroxyphenyl methylase / 3-demethylubiquinone-9 3-methyltransferase: ubiG (HU825_12700).
6) 2-Polyprenyl-6-methoxyphenol <=> 2-Methoxy-6-all-trans-polyprenyl-1,4-benzoquinol. 2-Polyprenyl-6-methoxyphenol + Oxygen <=> 2-Methoxy-6-all-trans-polyprenyl-1,4-benzoquinol + H2O (R12658, EC 1.14.13.-). Catalysed by 2-octaprenyl-6-methoxyphenol hydroxylase: ubiH (HU825_04060).
7) 2-Methoxy-6-all-trans-polyprenyl-1,4-benzoquinol <=> 5-Methoxy-2-methyl-3-(all-trans-polyprenyl)benzene-1,4-diol. S-Adenosyl-L-methionine + 2-Methoxy-6-all-trans-polyprenyl-1,4-benzoquinol <=> S-Adenosyl-L-homocysteine + 5-Methoxy-2-methyl-3-(all-trans-polyprenyl)benzene-1,4-diol (R09737, EC 2.1.1.201). Catalysed by demethylmenaquinone methyltransferase / 2-methoxy-6-polyprenyl-1,4-benzoquinol methylase: ubiE (HU825_03575).
8) 5-Methoxy-2-methyl-3-(all-trans-polyprenyl)benzene-1,4-diol <=> 3-Demethylubiquinol. 5-Methoxy-2-methyl-3-(all-trans-polyprenyl)benzene-1,4-diol + Reduced acceptor + Oxygen <=> 3-Demethylubiquinol + Acceptor + H2O (R12067, EC 1.14.99.60). Catalysed by 3-demethoxyubiquinol 3-hydroxylase: coq7 (HU825_07640).
9) 3-Demethylubiquinol <=> Ubiquinol. S-Adenosyl-L-methionine + 3-Demethylubiquinol <=> S-Adenosyl-L-homocysteine + Ubiquinol (R12657, EC 2.1.1.64). Catalysed by 2-polyprenyl-6-hydroxyphenyl methylase / 3-demethylubiquinone-9 3-methyltransferase: ubiG.

C5 isoprenoid biosynthesis, non-mevalonate pathway (module M00096, complete in this genome)
1) D-Glyceraldehyde 3-phosphate + Pyruvate <=> 1-Deoxy-D-xylulose 5-phosphate. Pyruvate + D-Glyceraldehyde 3-phosphate <=> 1-Deoxy-D-xylulose 5-phosphate + CO2 (R05636, EC 2.2.1.7). Catalysed by 1-deoxy-D-xylulose-5-phosphate synthase: dxs (HU825_02500).
2) 1-Deoxy-D-xylulose 5-phosphate <=> 2-C-Methyl-D-erythritol 4-phosphate. 2-C-Methyl-D-erythritol 4-phosphate + NADP+ <=> 1-Deoxy-D-xylulose 5-phosphate + NADPH + H+ (R05688, EC 1.1.1.267). Catalysed by 1-deoxy-D-xylulose-5-phosphate reductoisomerase: HU825_12475.
3) 2-C-Methyl-D-erythritol 4-phosphate <=> 4-(Cytidine 5'-diphospho)-2-C-methyl-D-erythritol. 2-C-Methyl-D-erythritol 4-phosphate + CTP <=> 4-(Cytidine 5'-diphospho)-2-C-methyl-D-erythritol + Diphosphate (R05633, EC 2.7.7.60). Catalysed by 2-C-methyl-D-erythritol 4-phosphate cytidylyltransferase: ispD (HU825_12555).
4) 4-(Cytidine 5'-diphospho)-2-C-methyl-D-erythritol <=> 2-Phospho-4-(cytidine 5'-diphospho)-2-C-methyl-D-erythritol. 4-(Cytidine 5'-diphospho)-2-C-methyl-D-erythritol + ATP <=> 2-Phospho-4-(cytidine 5'-diphospho)-2-C-methyl-D-erythritol + ADP (R05634, EC 2.7.1.148). Catalysed by 4-diphosphocytidyl-2-C-methyl-D-erythritol kinase: ispE (HU825_01125).
5) 2-Phospho-4-(cytidine 5'-diphospho)-2-C-methyl-D-erythritol <=> 2-C-Methyl-D-erythritol 2,4-cyclodiphosphate. 2-Phospho-4-(cytidine 5'-diphospho)-2-C-methyl-D-erythritol <=> 2-C-Methyl-D-erythritol 2,4-cyclodiphosphate + CMP (R05637, EC 4.6.1.12). Catalysed by 2-C-methyl-D-erythritol 2,4-cyclodiphosphate synthase: ispF (HU825_12585).
6) 2-C-Methyl-D-erythritol 2,4-cyclodiphosphate <=> 1-Hydroxy-2-methyl-2-butenyl 4-diphosphate. 2-C-Methyl-D-erythritol 2,4-cyclodiphosphate + 2 Reduced ferredoxin <=> 1-Hydroxy-2-methyl-2-butenyl 4-diphosphate + H2O + 2 Oxidized ferredoxin (R08689, EC 1.17.7.1). Catalysed by (E)-4-hydroxy-3-methylbut-2-enyl-diphosphate synthase: ispG (HU825_11255). Alternatively: 1-Hydroxy-2-methyl-2-butenyl 4-diphosphate + H2O + Oxidized flavodoxin <=> 2-C-Methyl-D-erythritol 2,4-cyclodiphosphate + Reduced flavodoxin (R10859, EC 1.17.7.3). Catalysed by (E)-4-hydroxy-3-methylbut-2-enyl-diphosphate synthase: ispG.
7) 1-Hydroxy-2-methyl-2-butenyl 4-diphosphate <=> Isopentenyl diphosphate. 1-Hydroxy-2-methyl-2-butenyl 4-diphosphate + 2 Reduced ferredoxin + 2 H+ <=> Isopentenyl diphosphate + 2 Oxidized ferredoxin + H2O (R05884, EC 1.17.7.4). Catalysed by 4-hydroxy-3-methylbut-2-en-1-yl diphosphate reductase: ispH (HU825_08585).
8) Isopentenyl diphosphate <=> Dimethylallyl diphosphate (R01123, EC 5.3.3.2). Catalysed by isopentenyl-diphosphate Delta-isomerase: HU825_03330.

Deoxyribonucleotide biosynthesis, ADP/GDP/CDP/UDP => dATP/dGTP/dCTP/dUTP (module M00053, complete in this genome)
1) ADP <=> dADP. dADP + Thioredoxin disulfide + H2O <=> Thioredoxin + ADP (R02017, EC 1.17.4.1). Catalysed by ribonucleoside-diphosphate reductase alpha chain: HU825_05385, HU825_16820; ribonucleoside-diphosphate reductase beta chain: HU825_16825.
2) dADP <=> dATP. ATP + dADP <=> ADP + dATP (R01137, EC 2.7.4.6). Catalysed by nucleoside-diphosphate kinase: ndk (HU825_11235).
3) New starting compound: GDP <=> dGDP. dGDP + Thioredoxin disulfide + H2O <=> GDP + Thioredoxin (R02019, EC 1.17.4.1). Catalysed by ribonucleoside-diphosphate reductase alpha chain: HU825_05385, HU825_16820; ribonucleoside-diphosphate reductase beta chain: HU825_16825.
4) dGDP <=> dGTP. ATP + dGDP <=> ADP + dGTP (R01857, EC 2.7.4.6). Catalysed by nucleoside-diphosphate kinase: ndk.
5) New starting compound: CDP <=> dCDP. dCDP + Thioredoxin disulfide + H2O <=> Thioredoxin + CDP (R02024, EC 1.17.4.1). Catalysed by ribonucleoside-diphosphate reductase alpha chain: HU825_05385, HU825_16820; ribonucleoside-diphosphate reductase beta chain: HU825_16825.
6) dCDP <=> dCTP. ATP + dCDP <=> ADP + dCTP (R02326, EC 2.7.4.6). Catalysed by nucleoside-diphosphate kinase: ndk.
7) New starting compound: UDP <=> dUDP. dUDP + Thioredoxin disulfide + H2O <=> Thioredoxin + UDP (R02018, EC 1.17.4.1). Catalysed by ribonucleoside-diphosphate reductase alpha chain: HU825_05385, HU825_16820; ribonucleoside-diphosphate reductase beta chain: HU825_16825.
8) dUDP <=> dUTP. ATP + dUDP <=> ADP + dUTP (R02331, EC 2.7.4.6). Catalysed by nucleoside-diphosphate kinase: ndk.

Gluconeogenesis, oxaloacetate => fructose-6P (module M00003, complete in this genome)
1) Oxaloacetate <=> Phosphoenolpyruvate. ATP + Oxaloacetate <=> ADP + Phosphoenolpyruvate + CO2 (R00341, EC 4.1.1.49). Catalysed by phosphoenolpyruvate carboxykinase (ATP): HU825_03740.
2) Phosphoenolpyruvate <=> 2-Phospho-D-glycerate. Reaction R00658 (eno), as in step 9 of module M00001.
3) 2-Phospho-D-glycerate <=> 3-Phospho-D-glycerate. Reaction R01518 (HU825_04130), as in step 8 of module M00001.
4) 3-Phospho-D-glycerate <=> 3-Phospho-D-glyceroyl phosphate. Reaction R01512 (HU825_06760), as in step 7 of module M00001.
5) 3-Phospho-D-glyceroyl phosphate <=> D-Glyceraldehyde 3-phosphate. Reaction R01061 (gap, HU825_18250), as in step 6 of module M00001.
6) D-Glyceraldehyde 3-phosphate <=> Glycerone phosphate. Reaction R01015 (HU825_01635), as in step 5 of module M00001.
7) Glycerone phosphate + D-Glyceraldehyde 3-phosphate <=> D-Fructose 1,6-bisphosphate. Reaction R01068 (fba), as in step 4 of module M00001.
8) D-Fructose 1,6-bisphosphate <=> D-Fructose 6-phosphate. D-Fructose 1,6-bisphosphate + H2O <=> D-Fructose 6-phosphate + Orthophosphate (R00762, EC 3.1.3.11). Catalysed by fructose-1,6-bisphosphatase I: HU825_03650.

Benzoate degradation, benzoate => catechol / methylbenzoate => methylcatechol (module M00551, complete in this genome)
1) Benzoate <=> (1R,6S)-1,6-Dihydroxycyclohexa-2,4-diene-1-carboxylate. Benzoate + NADH + H+ + Oxygen <=> (1R,6S)-1,6-Dihydroxycyclohexa-2,4-diene-1-carboxylate + NAD+ (R05621, EC 1.14.12.10). Catalysed by benzoate/toluate 1,2-dioxygenase subunit alpha: benA (HU825_11430); benzoate/toluate 1,2-dioxygenase subunit beta: benB (HU825_11435); benzoate/toluate 1,2-dioxygenase reductase component: HU825_11440.
2) (1R,6S)-1,6-Dihydroxycyclohexa-2,4-diene-1-carboxylate <=> Catechol. (1R,6S)-1,6-Dihydroxycyclohexa-2,4-diene-1-carboxylate + NAD+ <=> Catechol + NADH + CO2 + H+ (R00813, EC 1.3.1.25). Catalysed by dihydroxycyclohexadiene carboxylate dehydrogenase: HU825_11445.
3) New starting compound: Toluate <=> cis-1,2-Dihydroxy-4-methylcyclohexa-3,5-diene-1-carboxylate. Toluate + Oxygen + NADH + H+ <=> cis-1,2-Dihydroxy-4-methylcyclohexa-3,5-diene-1-carboxylate + NAD+ (R05290, EC 1.14.12.-). Catalysed by benzoate/toluate 1,2-dioxygenase subunit alpha: benA; benzoate/toluate 1,2-dioxygenase subunit beta: benB; benzoate/toluate 1,2-dioxygenase reductase component: HU825_11440.
4) cis-1,2-Dihydroxy-4-methylcyclohexa-3,5-diene-1-carboxylate <=> 4-Methylcatechol. cis-1,2-Dihydroxy-4-methylcyclohexa-3,5-diene-1-carboxylate + NAD+ <=> 4-Methylcatechol + CO2 + NADH + H+ (R05292, EC 1.3.1.67). Catalysed by dihydroxycyclohexadiene carboxylate dehydrogenase: HU825_11445.
5) New starting compound: o-Toluate <=> 1,2-Dihydroxy-6-methylcyclohexa-3,5-dienecarboxylate. o-Toluate + Oxygen + NADH + H+ <=> 1,2-Dihydroxy-6-methylcyclohexa-3,5-dienecarboxylate + NAD+ (R05428, EC 1.14.12.-). Catalysed by benzoate/toluate 1,2-dioxygenase subunit alpha: benA; benzoate/toluate 1,2-dioxygenase subunit beta: benB; benzoate/toluate 1,2-dioxygenase reductase component: HU825_11440.
6) 1,2-Dihydroxy-6-methylcyclohexa-3,5-dienecarboxylate <=> 2,3-Dihydroxytoluene. 1,2-Dihydroxy-6-methylcyclohexa-3,5-dienecarboxylate + NAD+ <=> 2,3-Dihydroxytoluene + NADH + CO2 + H+ (R05314, EC 1.3.1.68). Catalysed by dihydroxycyclohexadiene carboxylate dehydrogenase: HU825_11445.
7) New starting compound: m-Methylbenzoate <=> 1,6-Dihydroxy-5-methylcyclohexa-2,4-dienecarboxylate. m-Methylbenzoate + NADH + Oxygen + H+ <=> 1,6-Dihydroxy-5-methylcyclohexa-2,4-dienecarboxylate + NAD+ (R05665, EC 1.14.12.-). Catalysed by benzoate/toluate 1,2-dioxygenase subunit alpha: benA; benzoate/toluate 1,2-dioxygenase subunit beta: benB; benzoate/toluate 1,2-dioxygenase reductase component: HU825_11440.
8) 1,6-Dihydroxy-5-methylcyclohexa-2,4-dienecarboxylate <=> 2,3-Dihydroxytoluene. 1,6-Dihydroxy-5-methylcyclohexa-2,4-dienecarboxylate + NAD+ <=> 2,3-Dihydroxytoluene + CO2 + NADH + H+ (R05309, EC 1.3.1.-). Catalysed by dihydroxycyclohexadiene carboxylate dehydrogenase: HU825_11445.

Siroheme biosynthesis, glutamyl-tRNA => siroheme (module M00846, complete in this genome)
1) L-Glutamyl-tRNA(Glu) <=> (S)-4-Amino-5-oxopentanoate. Reaction R04109 (HU825_01110), as in step 2 of module M00121.
2) (S)-4-Amino-5-oxopentanoate <=> 5-Aminolevulinate. Reaction R02272 (hemL), as in step 3 of module M00121.
3) 5-Aminolevulinate <=> Porphobilinogen. Reaction R00036 (hemB), as in step 4 of module M00121.
